Path2Models BMID000000142821: Tetracycline biosynthesis
Organism: Chlamydia trachomatis L2b/Ams2
1 reaction and 4 genes.
The model assigns no subsystems; reactions are grouped by the KEGG pathway of their KEGG reaction, so a group may be only a fragment of its pathway. Arrows are two-way because the pipeline did not curate directions.

- H(+) + malonyl-CoA(5-) + ADP + phosphate <=> acetyl-CoA(4-) + ATP + bicarbonate in the intracellular. Acetyl-CoA:carbon-dioxide ligase (ADP-forming) (EC 6.4.1.2), encoded by L2BAMS2_00125 or L2BAMS2_00126 or L2BAMS2_00270 or L2BAMS2_00298.